Starch and sucrose metabolism in Akkermansia muciniphila 2 (metagenomic species pangenome msp_0070)
Subsystem of Gut microbiome atlas model msp_0070, a genome-scale metabolic model of Akkermansia muciniphila 2 (metagenomic species pangenome msp_0070). It holds 16 reactions.
The model file names no subsystems; reactions are grouped by the subsystem or pathway that their identifiers have in BiGG, VMH, KEGG or MetaCyc, so a group may be only a fragment of its pathway.

1. beta-D-Glucoside glucohydrolase, EC 3.2.1.21
   H2O + CELB => 2 beta-D-Glucose  (cytosol)

2. 1,4-beta-D-Glucan glucohydrolase, EC 3.2.1.74, 3.2.1.21
   H2O + CELB => 2 D-Glucose  (cytosol)

3. Amylomaltase (maltotriose), EC 2.4.1.25
   Maltose + Amylotriose <=> D-Glucose + Maltotetraose  (cytosol)

4. Amylomaltase (maltotetraose), EC 2.4.1.25
   Maltose + Maltotetraose <=> D-Glucose + Maltopentaose  (cytosol)

5. Amylomaltase (maltopentaose), EC 2.4.1.25
   Maltose + Maltopentaose <=> D-Glucose + Maltohexaose  (cytosol)

6. UDPglucose:D-fructose 2-alpha-D-glucosyltransferase, EC 2.4.1.13
   UDP-glucose + D-Fructose <=> UDP + Sucrose  (cytosol)

7. UDP-D-glucuronate carboxy-lyase, EC 4.1.1.35
   H+ + UDPglucuronate <=> CO2 + UDP-xylose  (cytosol)

8. beta-D-Glucose 1-phosphate 1,6-phosphomutase, EC 5.4.2.6
   beta-D-Glucose 1-phosphate <=> beta-D-Glucose 6-phosphate  (cytosol)

9. Dextrin 6-alpha-D-glucanohydrolase, EC 3.2.1.33
   H2O + Starch => D-Glucose + Amylose  (cytosol)

10. 1,4-alpha-D-Glucan:orthophosphate alpha-D-glucosyltransferase, EC 2.4.1.1
   Phosphate + H+ + Starch <=> Glucose-1-phosphate + Amylose  (cytosol)

11. ATP:alpha-D-glucose-1-phosphate adenyltransferase, EC 2.7.7.27
   ATP + Glucose-1-phosphate <=> PPi + ADPglucose  (cytosol)

12. CTP:D-glucose-1-phosphate cytidylyltransferase, EC 2.7.7.33
   CTP + Glucose-1-phosphate <=> PPi + CDP-glucose  (cytosol)

13. Cyclomaltodextrin dextrin-hydrolase (decyclizing), EC 3.2.1.54
   H2O + Cyclomaltodextrin => Maltodextrin  (cytosol)

14. D-Glucoside glucohydrolase, EC 3.2.1.21
   H2O + D-Glucoside => D-Glucose + ROH  (cytosol)

15. 1,4-alpha-D-Glucan maltohydrolase, EC 3.2.1.2
   Starch => 4 D-Glucose + Maltose  (cytosol)

16. alpha-D-Glucoside glucohydrolase, EC 3.2.1.20
   H2O + Maltose => 2 D-Glucose  (cytosol)